Cardiolipin Biosynthesis CL(8:0/i-12:0/a-15:0/i-22:0) (SMP0429287)

Organism: Mus musculus
Category: Metabolite Pathway / Metabolic

Description
Cardiolipin (CL) is an important component of the inner mitochondrial membrane where it constitutes about 20% of the total lipid composition. It is essential for the optimal function of numerous enzymes that are involved in mitochondrial energy metabolism (Wikipedia). Cardiolipin biosynthesis occurs mainly in the mitochondria, but there also exists an alternative synthesis route for CDP-diacylglycerol that takes place in the endoplasmic reticulum. This second route may supplement this pathway. All membrane-localized enzymes are coloured dark green in the image. First, dihydroxyacetone phosphate (or glycerone phosphate) from glycolysis is used by the cytosolic enzyme glycerol-3-phosphate dehydrogenase [NAD(+)] to synthesize sn-glycerol 3-phosphate. Second, the mitochondrial outer membrane enzyme glycerol-3-phosphate acyltransferase esterifies an acyl-group to the sn-1 position of sn-glycerol 3-phosphate to form 1-acyl-sn-glycerol 3-phosphate (lysophosphatidic acid or LPA). Third, the enzyme 1-acyl-sn-glycerol-3-phosphate acyltransferase converts LPA into phosphatidic acid (PA or 1,2-diacyl-sn-glycerol 3-phosphate) by esterifying an acyl-group to the sn-2 position of the glycerol backbone. PA is then transferred to the inner mitochondrial membrane to continue cardiolipin synthesis. Fourth, magnesium-dependent phosphatidate cytidylyltransferase catalyzes the conversion of PA into CDP-diacylglycerol. Fifth, CDP-diacylglycerol--glycerol-3-phosphate 3-phosphatidyltransferase synthesizes phosphatidylglycerophosphate (PGP). Sixth, phosphatidylglycerophosphatase and protein-tyrosine phosphatase dephosphorylates PGP to form phosphatidylglycerol (PG). Last, cardiolipin synthase catalyzes the synthesis of cardiolipin by transferring a phosphatidyl group from a second CDP-diacylglycerol to PG. It requires a divalent metal cation cofactor.

Reactions among these elements
1. Dihydroxyacetone phosphate + NADH => Glycerol 3-phosphate + NAD; catalyst: Glycerol-3-phosphate dehydrogenase [NAD(+)], cytoplasmic (Gpd1)
2. Octanoyl-CoA + Glycerol 3-phosphate => Coenzyme A + LysoPA(8:0/0:0); catalyst: Glycerol-3-phosphate acyltransferase (Gpam)
3. LysoPA(8:0/0:0) + Isododecanoyl-CoA => Coenzyme A + PA(8:0/i-12:0); catalyst: 1-Acyl-sn-glycerol-3-phosphate acyltransferase epsilon

Proteins
Glycerol-3-phosphate dehydrogenase [NAD(+)], cytoplasmic (Gpd1, P13707); Glycerol-3-phosphate dehydrogenase [NAD(+)], cytoplasmic (Gpd1, Q5DTS5); 1-Acyl-sn-glycerol-3-phosphate acyltransferase epsilon (Agpat5, Q9D1E8); 1-acyl-sn-glycerol-3-phosphate acyltransferase epsilon (Agpat5, Q8CGN6); Phosphatidate cytidylyltransferase 2 (Cds2, Q99L43); Phosphatidate cytidylyltransferase 2 (Cds2, Q6NSU1); CDP-diacylglycerol--glycerol-3-phosphate 3-phosphatidyltransferase, mitochondrial (Pgs1, Q8BHF7); CDP-diacylglycerol--glycerol-3-phosphate 3-phosphatidyltransferase, mitochondrial (Pgs1, Q8R4R7); Phosphatidylglycerophosphatase and protein-tyrosine phosphatase 1 (Ptpmt1, Q66GT5); Phosphatidylglycerophosphatase and protein-tyrosine phosphatase 1 (Ptpmt1, Q9D622); Glycerol-3-phosphate acyltransferase; Cardiolipin synthase

Genes in the diagram
Gpam, Crls1

Metabolites
CDP-DG(a-15:0/i-22:0); Coenzyme A; Cytidine monophosphate; Cytidine triphosphate; Dihydroxyacetone phosphate; Glycerol 3-phosphate; Hydrogen Ion; Isododecanoyl-CoA; LysoPA(8:0/0:0); NAD; NADH; Octanoyl-CoA; PA(8:0/i-12:0); PG(16:0/16:0); Phosphate; Pyrophosphate; Water

References
PMID 3027100, PMID 3755721, PMID 3015943, PMID 1721057, PMID 16682971, PMID 16141072